glcAnaerobicNH4_2 (SBRG/MetPath): Arginine and Proline Metabolism
Organism: Escherichia coli str. K-12 substr. MG1655
40 reactions and 41 genes.

reaction | equation | compartment | EC | gene rule | PMID
ACODA: Acetylornithine deacetylase | N2-Acetyl-L-ornithine + H2O -> Acetate + Ornithine | cytosol | 3.5.1.14, 3.5.1.16 | argE | -
OCBT: Ornithine carbamoyltransferase | Carbamoyl phosphate + Ornithine <-> L-Citrulline + H+ + Phosphate | cytosol | 2.1.3.3 | argI or argF | -
ARGSS: Argininosuccinate synthase | L-Aspartate + ATP + L-Citrulline -> AMP + N(omega)-(L-Arginino)succinate + H+ + Diphosphate | cytosol | 6.3.4.5 | argG | -
ARGSL: Argininosuccinate lyase | N(omega)-(L-Arginino)succinate <-> L-Arginine + Fumarate | cytosol | 4.3.2.1 | argH | -
ARGDC: Arginine decarboxylase | L-Arginine + H+ -> Agmatine + CO2 | cytosol | 4.1.1.19 | adiA | -
AGMT: Agmatinase | Agmatine + H2O -> Putrescine + Urea | cytosol | 3.5.3.11 | speB | -
PTRCTA: Putrescine Transaminase | 2-Oxoglutarate + Putrescine -> 4-Aminobutanal + L-Glutamate | cytosol | 2.6.1.29, 2.6.1.82 | patA | -
ABUTD: Aminobutyraldehyde dehydrogenase | 4-Aminobutanal + H2O + NAD+ -> 4-Aminobutanoate + 2 H+ + NADH | cytosol | 1.2.1.-, 1.2.1.19, 1.2.1.3 | patD | -
ABTA: 4-aminobutyrate transaminase | 4-Aminobutanoate + 2-Oxoglutarate -> L-Glutamate + Succinic semialdehyde | cytosol | 2.6.1.19 | gabT or puuE | -
ACGS: N-acetylglutamate synthase | Acetyl-CoA + L-Glutamate -> N-Acetyl-L-glutamate + CoA + H+ | cytosol | 2.3.1.1 | argA | -
ACGK: Acetylglutamate kinase | N-Acetyl-L-glutamate + ATP -> N-Acetyl-L-glutamyl 5-phosphate + ADP | cytosol | 2.7.2.8 | argB | -
AGPR: N-acetyl-g-glutamyl-phosphate reductase | N-Acetyl-L-glutamate 5-semialdehyde + NADP+ + Phosphate <-> N-Acetyl-L-glutamyl 5-phosphate + H+ + NADPH | cytosol | 1.2.1.38 | argC | -
ACOTA: Acetylornithine transaminase | N2-Acetyl-L-ornithine + 2-Oxoglutarate <-> N-Acetyl-L-glutamate 5-semialdehyde + L-Glutamate | cytosol | 2.6.1.11 | astC or argD | -
NACODA: N-acetylornithine deacetylase | N-Acetyl-L-glutamate 5-semialdehyde + H2O -> Acetate + L-Glutamate 5-semialdehyde | cytosol | - | argE | -
G5SADs: L-glutamate 5-semialdehyde dehydratase (spontaneous) | L-Glutamate 5-semialdehyde -> 1-Pyrroline-5-carboxylate + H+ + H2O | cytosol | - | none (spontaneous) | -
P5CD: 1-pyrroline-5-carboxylate dehydrogenase | 1-Pyrroline-5-carboxylate + 2 H2O + NAD+ -> L-Glutamate + H+ + NADH | cytosol | 1.2.1.88, 1.5.1.12 | putA | -
GLU5K: Glutamate 5-kinase | ATP + L-Glutamate -> ADP + L-Glutamate 5-phosphate | cytosol | 2.7.2.11 | proB | -
G5SD: Glutamate-5-semialdehyde dehydrogenase | L-Glutamate 5-phosphate + H+ + NADPH -> L-Glutamate 5-semialdehyde + NADP+ + Phosphate | cytosol | 1.2.1.41 | proA | -
P5CR: Pyrroline-5-carboxylate reductase | 1-Pyrroline-5-carboxylate + 2 H+ + NADPH -> NADP+ + L-Proline | cytosol | 1.5.1.2 | proC | -
PROD2: Proline dehydrogenase | FAD + L-Proline -> 1-Pyrroline-5-carboxylate + FADH2 + H+ | cytosol | 1.5.-.-, 1.5.99.8 | putA | -
GHBDHx: Gamma-hydroxybutyrate dehydrogenase (NADH) | H+ + NADH + Succinic semialdehyde <-> Gamma-hydroxybutyrate + NAD+ | cytosol | 1.1.1.61 | yihU | -
SSALx: Succinate-semialdehyde dehydrogenase (NAD) | H2O + NAD+ + Succinic semialdehyde -> 2 H+ + NADH + Succinate | cytosol | 1.2.1.16, 1.2.1.24 | sad | -
SSALy: Succinate-semialdehyde dehydrogenase (NADP) | H2O + NADP+ + Succinic semialdehyde -> 2 H+ + NADPH + Succinate | cytosol | 1.2.1.16, 1.2.1.79 | gabD or sad | -
SPMS: Spermidine synthase | S-Adenosylmethioninamine + Putrescine -> 5-Methylthioadenosine + H+ + Spermidine | cytosol | 2.5.1.16 | speE | -
MTAN: Methylthioadenosine nucleosidase | 5-Methylthioadenosine + H2O -> 5-Methylthio-D-ribose + Adenine | cytosol | 3.2.2.16, 3.2.2.9 | mtn | -
GSPMDS: Glutathionylspermidine synthetase | ATP + Reduced glutathione + Spermidine -> ADP + Glutathionylspermidine + H+ + Phosphate | cytosol | 6.3.1.8, 6.3.1.9 | gss | -
GSPMDA: Glutathionylspermidine amidase | Glutathionylspermidine + H2O -> Reduced glutathione + Spermidine | cytosol | 3.5.1.-, 3.5.1.78 | gss | -
SPMDAT1: Spermidine acetyltransferase | Acetyl-CoA + Spermidine -> N1-Acetylspermidine + CoA + H+ | cytosol | 2.3.1.57 | speG | -
SPMDAT2: Spermidine acetyltransferase (N8) | Acetyl-CoA + Spermidine -> CoA + H+ + N8-Acetylspermidine | cytosol | 2.3.1.57, 2.6.1.29 | speG | -
AST: Arginine succinyltransferase | L-Arginine + Succinyl-CoA -> CoA + H+ + N2-Succinyl-L-arginine | cytosol | 2.3.1.109 | astA | -
SADH: Succinylarginine dihydrolase | 2 H+ + 2 H2O + N2-Succinyl-L-arginine -> CO2 + 2 Ammonium + N2-Succinyl-L-ornithine | cytosol | 3.5.3.23 | astB | -
SOTA: Succinylornithine transaminase | 2-Oxoglutarate + N2-Succinyl-L-ornithine -> L-Glutamate + N2-Succinyl-L-glutamate 5-semialdehyde | cytosol | 2.6.1.81 | astC | -
SGSAD: Succinylglutamic semialdehyde dehydrogenase | H2O + NAD+ + N2-Succinyl-L-glutamate 5-semialdehyde -> 2 H+ + NADH + N2-Succinyl-L-glutamate | cytosol | 1.2.1.71 | astD | -
SGDS: Succinylglutamate desuccinylase | H2O + N2-Succinyl-L-glutamate -> L-Glutamate + Succinate | cytosol | 3.5.1.96 | astE | -
ORNDC: Ornithine Decarboxylase | H+ + Ornithine -> CO2 + Putrescine | cytosol | 4.1.1.17 | speC or speF | -
ADMDC: Adenosylmethionine decarboxylase | S-Adenosyl-L-methionine + H+ -> S-Adenosylmethioninamine + CO2 | cytosol | 4.1.1.50 | speD | -
APCS: Aminopropylcadaverine synthase | 1,5-Diaminopentane + S-Adenosylmethioninamine -> 5-Methylthioadenosine + H+ + N-3-aminopropyl-1,5-diaminopentane | cytosol | 2.5.1, 2.5.1.16 | speE | -
AMPTASEPG: Aminopeptidase (pro-gly) | H2O + L-Prolinylglycine -> Glycine + L-Proline | cytosol | - | pepA or pepD or pepB or pepN | -
ARGDCpp: Arginine decarboxylase | L-Arginine + H+ -> Agmatine + CO2 | periplasm | 4.1.1.19 | speA | -
CBPS: Carbamoyl-phosphate synthase (glutamine-hydrolysing) | 2 ATP + L-Glutamine + H2O + Bicarbonate -> 2 ADP + Carbamoyl phosphate + L-Glutamate + 2 H+ + Phosphate | cytosol | 6.3.5.5 | carA and carB | -

Genes: gabT, puuE, patD, argB, argA, argE, astC, argD, speD, speB, argC, pepA, pepD, pepB, pepN, speE, adiA, speA, argH, argG, astA, carA, carB, proA, yihU, proB, gss, mtn, argI, argF, speC, speF, putA, proC, patA, astB, astE, astD, speG, sad, gabD